BiGGr 562_45705: Purine and Pyrimidine Biosynthesis
Organism: Escherichia coli (genome 562.45705)
29 reactions and 25 genes.
The model file names no subsystems; reactions are grouped by the subsystem or pathway that their identifiers have in BiGG, VMH, KEGG or MetaCyc, so a group may be only a fragment of its pathway.

1. dihydroorotase, EC 3.5.2.3
   (S)-dihydroorotate + water ⇌ N-carbamoyl-L-aspartate(2-) + hydron  (cytosol)
   Genes: OOMANIEK_02613

2. orotidine-5'-phosphate decarboxylase, EC 4.1.1.23
   hydron + orotidine 5'-phosphate(3-) → carbon dioxide + uridine 5'-monophosphate(2-)  (cytosol)
   Genes: OOMANIEK_02982

3. GMP reductase, EC 1.7.1.7
   guanosine 5'-monophosphate(2-) + 2 hydron + NADPH(4-) → IMP(2-) + NADP(3-) + ammonium  (cytosol)
   Genes: OOMANIEK_01419

4. IMP cyclohydrolase, EC 2.1.2.3, 3.5.4.10
   water + IMP(2-) ⇌ 5-formamido-1-(5-phospho-D-ribosyl)imidazole-4-carboxamide(2-)  (cytosol)
   Genes: OOMANIEK_00803

5. phosphoribosylaminoimidazolecarboxamide formyltransferase, EC 2.1.2.3
   (6R)-10-formyltetrahydrofolate(2-) + 5-amino-1-(5-phospho-D-ribosyl)imidazole-4-carboxamide(2-) ⇌ 5-formamido-1-(5-phospho-D-ribosyl)imidazole-4-carboxamide(2-) + (6S)-5,6,7,8-tetrahydrofolate(2-)  (cytosol)
   Genes: OOMANIEK_00803

6. phosphoribosylglycinamide formyltransferase, EC 2.1.2.2
   (6R)-10-formyltetrahydrofolate(2-) + N(1)-(5-phospho-beta-D-ribosyl)glycinamide(1-) ⇌ N(2)-formyl-N(1)-(5-phospho-beta-D-ribosyl)glycinamide(2-) + hydron + (6S)-5,6,7,8-tetrahydrofolate(2-)  (cytosol)
   Genes: OOMANIEK_04545

7. phosphoribosylformylglycinamidine synthase, EC 6.3.5.3
   ATP(4-) + N(2)-formyl-N(1)-(5-phospho-beta-D-ribosyl)glycinamide(2-) + L-glutamine + water → ADP(3-) + 2-formamido-N(1)-(5-O-phosphonato-beta-D-ribosyl)acetamidine + L-glutamate(1-) + hydron + hydrogenphosphate  (cytosol)
   Genes: OOMANIEK_04603

8. phosphoribosylglycinamide synthase, EC 6.3.4.13
   ATP(4-) + glycine + 5-phospho-beta-D-ribosylaminium(1-) ⇌ ADP(3-) + N(1)-(5-phospho-beta-D-ribosyl)glycinamide(1-) + hydron + hydrogenphosphate  (cytosol)
   Genes: OOMANIEK_00802

9. GAR transformylase-T, EC 2.1.2, 2.1.2.-
   ATP(4-) + formate + N(1)-(5-phospho-beta-D-ribosyl)glycinamide(1-) → ADP(3-) + N(2)-formyl-N(1)-(5-phospho-beta-D-ribosyl)glycinamide(2-) + hydron + hydrogenphosphate  (cytosol)
   Genes: OOMANIEK_03694

10. Phosphoribosylaminoimidazole synthase
   ATP(4-) + 2-formamido-N(1)-(5-O-phosphonato-beta-D-ribosyl)acetamidine → 5-amino-1-(5-phospho-D-ribosyl)imidazole + ADP(3-) + 2 hydron + hydrogenphosphate  (cytosol)
   Genes: OOMANIEK_04544

11. Phosphoribosylaminoimidazole carboxylase
   5-amino-1-(5-phospho-D-ribosyl)imidazole + ATP(4-) + hydrogencarbonate → 5-carboxylatoamino-1-(5-O-phosphonato-D-ribosyl)imidazole(3-) + ADP(3-) + hydron + hydrogenphosphate  (cytosol)
   Genes: OOMANIEK_01885

12. phosphoribosylaminoimidazole carboxylase (mutase rxn), EC 5.4.99.18
   5-amino-1-(5-phosphonato-D-ribosyl)imidazole-4-carboxylate ⇌ 5-carboxylatoamino-1-(5-O-phosphonato-D-ribosyl)imidazole(3-)  (cytosol)
   Genes: OOMANIEK_01886

13. IMP dehydrogenase, EC 1.1.1.205
   water + IMP(2-) + NAD(1-) → hydron + NADH(2-) + 5'-xanthylate(2-)  (cytosol)
   Genes: OOMANIEK_04554

14. GMP synthase, EC 6.3.5.2
   ATP(4-) + L-glutamine + water + 5'-xanthylate(2-) → adenosine 5'-monophosphate(2-) + L-glutamate(1-) + guanosine 5'-monophosphate(2-) + 2 hydron + diphosphate(3-)  (cytosol)
   Genes: OOMANIEK_04553

15. adenylsuccinate lyase, EC 4.3.2.2
   N(6)-(1,2-dicarboxylatoethyl)-AMP(4-) ⇌ adenosine 5'-monophosphate(2-) + fumarate(2-)  (cytosol)
   Genes: OOMANIEK_02766

16. adenylosuccinate lyase, EC 4.3.2.2
   SAICAR(4-) ⇌ 5-amino-1-(5-phospho-D-ribosyl)imidazole-4-carboxamide(2-) + fumarate(2-)  (cytosol)
   Genes: OOMANIEK_02766

17. Fumarate dependent DHORD, EC 1.3.98.1
   (S)-dihydroorotate + fumarate(2-) → orotate + succinate(2-)  (cytosol)

18. orotate phosphoribosyltransferase, EC 2.4.2.10
   orotidine 5'-phosphate(3-) + diphosphate(3-) ⇌ orotate + 5-O-phosphonato-alpha-D-ribofuranosyl diphosphate(5-)  (cytosol)
   Genes: OOMANIEK_00638

19. glutamine phosphoribosyldiphosphate amidotransferase, EC 2.4.2.14
   L-glutamine + water + 5-O-phosphonato-alpha-D-ribofuranosyl diphosphate(5-) → L-glutamate(1-) + diphosphate(3-) + 5-phospho-beta-D-ribosylaminium(1-)  (cytosol)
   Genes: OOMANIEK_04266

20. GMP synthase, EC 6.3.5.2
   ATP(4-) + ammonium + 5'-xanthylate(2-) → adenosine 5'-monophosphate(2-) + guanosine 5'-monophosphate(2-) + 2 hydron + diphosphate(3-)  (cytosol)
   Genes: OOMANIEK_04553

21. adenylosuccinate synthase, EC 6.3.4.4
   L-aspartate(1-) + GTP(4-) + IMP(2-) → N(6)-(1,2-dicarboxylatoethyl)-AMP(4-) + GDP(3-) + 2 hydron + hydrogenphosphate  (cytosol)
   Genes: OOMANIEK_01051

22. dihydroorotic acid (menaquinone-8)
   (S)-dihydroorotate + menaquinone-8 → menaquinol-8 + orotate  (cytosol)
   Genes: OOMANIEK_02443

23. dihydoorotic acid dehydrogenase (quinone8)
   (S)-dihydroorotate + ubiquinone-8 → orotate + ubiquinol-8  (cytosol)
   Genes: OOMANIEK_02443

24. CTP synthase (glutamine), EC 6.3.4.2
   ATP(4-) + L-glutamine + water + UTP(4-) → ADP(3-) + CTP(4-) + L-glutamate(1-) + 2 hydron + hydrogenphosphate  (cytosol)
   Genes: OOMANIEK_04818

25. aspartate carbamoyltransferase, EC 2.1.3.2
   L-aspartate(1-) + carbamoyl phosphate(2-) → N-carbamoyl-L-aspartate(2-) + hydron + hydrogenphosphate  (cytosol)
   Genes: (OOMANIEK_01122 and OOMANIEK_01123) or OOMANIEK_01123

26. phosphoribosylaminoimidazolesuccinocarboxamide synthase, EC 6.3.2.6
   5-amino-1-(5-phosphonato-D-ribosyl)imidazole-4-carboxylate + L-aspartate(1-) + ATP(4-) → SAICAR(4-) + ADP(3-) + hydron + hydrogenphosphate  (cytosol)
   Genes: OOMANIEK_04518

27. yUMP synthetase
   D-ribofuranose 5-phosphate(2-) + uracil ⇌ water + pseudouridine 5'-phosphate(2-)  (cytosol)
   Genes: OOMANIEK_04062

28. pseudouridine kinase
   ATP(4-) + pseudouridine → ADP(3-) + hydron + pseudouridine 5'-phosphate(2-)  (cytosol)
   Genes: OOMANIEK_04063

29. Purine Nucleoside Phorphoramidase
   N(epsilon)-(5'-guanylyl)-N(alpha)-acetyl-L-lysine methyl ester(1-) + water → guanosine 5'-monophosphate(2-) + N(alpha)-acetyl-L-lysine methyl ester(1+)  (cytosol)
   Genes: OOMANIEK_02653

Genes: OOMANIEK_02613, OOMANIEK_02982, OOMANIEK_02443, OOMANIEK_00638, OOMANIEK_00803, OOMANIEK_04554, OOMANIEK_01886, OOMANIEK_02766, OOMANIEK_04818, OOMANIEK_01051, OOMANIEK_01122, OOMANIEK_01123, OOMANIEK_04553, OOMANIEK_03694, OOMANIEK_04266, OOMANIEK_01419, OOMANIEK_04545, OOMANIEK_00802, OOMANIEK_04603, OOMANIEK_01885, OOMANIEK_04518, OOMANIEK_04544, OOMANIEK_04062, OOMANIEK_04063, OOMANIEK_02653